Cysteine and methionine metabolism - Halorhabdus sp. CBA1104
KEGG pathway hala00270
Organism: Halorhabdus sp. CBA1104 (Prokaryotes > Archaea > Methanobacteriota > Halorhabdus)
Projected from a reference pathway through KEGG orthologs, so not all of it need apply to this organism.
Class: Metabolism > Amino acid metabolism

Cysteine and methionine are sulfur-containing amino acids. Cysteine is synthesized from serine through different pathways in different organism groups. In bacteria and plants, cysteine is converted from serine (via acetylserine) by transfer of hydrogen sulfide. In animals, methionine-derived homocysteine is used as sulfur source and its condensation product with serine (cystathionine) is converted to cysteine. Cysteine is metabolized to pyruvate in multiple routes. Methionine is an essential amino acid, which animals cannot synthesize. In bacteria and plants, methionine is synthesized from aspartate. S-Adenosylmethionine (SAM), synthesized from methionine and ATP, is a methyl group donor in many important transfer reactions including DNA methylation for regulation of gene expression. SAM may also be used to regenerate methionine in the methionine salvage pathway.

Methionine biosynthesis, aspartate => homoserine => methionine (module M00017, partly present):
(1) L-Aspartate => 4-Phospho-L-aspartate. ATP + L-Aspartate <=> ADP + 4-Phospho-L-aspartate (R00480, EC 2.7.2.4). Catalysed by aspartate kinase: Hrd1104_09800.
(2) 4-Phospho-L-aspartate => L-Aspartate 4-semialdehyde. Reaction R02291. No gene is listed for this step.
(3) L-Aspartate 4-semialdehyde <=> L-Homoserine. L-Homoserine + NAD+ <=> L-Aspartate 4-semialdehyde + NADH + H+ (R01773, EC 1.1.1.3). Catalysed by homoserine dehydrogenase: Hrd1104_02435. Alternatively: L-Homoserine + NADP+ <=> L-Aspartate 4-semialdehyde + NADPH + H+ (R01775, EC 1.1.1.3). Catalysed by homoserine dehydrogenase: Hrd1104_02435.
(4) L-Homoserine <=> O-Succinyl-L-homoserine. Succinyl-CoA + L-Homoserine <=> CoA + O-Succinyl-L-homoserine (R01777, EC 2.3.1.46). Catalysed by homoserine O-acetyltransferase/O-succinyltransferase: Hrd1104_08410.
(5) O-Succinyl-L-homoserine => L-Cystathionine. Reaction R03260. No gene is listed for this step.
(6) From the product of step 3: L-Homoserine => O-Phospho-L-homoserine. ATP + L-Homoserine <=> ADP + O-Phospho-L-homoserine (R01771, EC 2.7.1.39). Catalysed by homoserine kinase: Hrd1104_03270.
(7) O-Phospho-L-homoserine => L-Cystathionine. Reaction R13363. No gene is listed for this step.
(8) L-Cystathionine => L-Homocysteine. Reaction R01286. No gene is listed for this step.
(9) L-Homocysteine => L-Methionine. 5-Methyltetrahydropteroyltri-L-glutamate + L-Homocysteine <=> Tetrahydropteroyltri-L-glutamate + L-Methionine (R04405, EC 2.1.1.14). Catalysed by 5-methyltetrahydropteroyltriglutamate--homocysteine methyltransferase: Hrd1104_03450, Hrd1104_03455.

Methionine degradation (module M00035, partly present):
(1) L-Methionine => S-Adenosyl-L-methionine. Orthophosphate + Diphosphate + S-Adenosyl-L-methionine <=> ATP + L-Methionine + H2O (R00177, EC 2.5.1.6). Catalysed by S-adenosylmethionine synthetase: Hrd1104_07175.
(2) S-Adenosyl-L-methionine => S-Adenosyl-L-homocysteine. S-Adenosyl-L-methionine + DNA cytosine <=> S-Adenosyl-L-homocysteine + 5-Methylcytosine in DNA (R04858, EC 2.1.1.37). Catalysed by DNA (cytosine-5)-methyltransferase 1: Hrd1104_00150.
(3) S-Adenosyl-L-homocysteine => L-Homocysteine. S-Adenosyl-L-homocysteine + H2O <=> Adenosine + L-Homocysteine (R00192, EC 3.13.2.1). Catalysed by adenosylhomocysteinase: Hrd1104_12870.
(4) L-Serine + L-Homocysteine => L-Cystathionine. Reaction R01290. No gene is listed for this step.

Further reactions:
  5'-Methylthioadenosine => S-Methyl-5-thio-D-ribose 1-phosphate. 5'-Methylthioadenosine + Orthophosphate <=> Adenine + S-Methyl-5-thio-D-ribose 1-phosphate (R01402, EC 2.4.2.28). Catalysed by 5'-methylthioadenosine phosphorylase: mtnP (Hrd1104_02280).
  L-Homocysteine => L-Cystathionine. O-Acetyl-L-serine + L-Homocysteine <=> L-Cystathionine + Acetate (R10305, EC 2.5.1.134). Catalysed by cystathionine beta-synthase (O-acetyl-L-serine): Hrd1104_04120.
  O-Acetyl-L-serine + Hydrogen sulfide => L-Cysteine. O-Acetyl-L-serine + Hydrogen sulfide <=> L-Cysteine + Acetate (R00897, EC 2.5.1.47). Catalysed by cysteine synthase: Hrd1104_07195, cysK (Hrd1104_07485).
  Methanethiol => L-Methionine. O-Acetyl-L-homoserine + Methanethiol <=> L-Methionine + Acetate (R00651, EC 2.5.1.49). Catalysed by O-acetylhomoserine (thiol)-lyase: Hrd1104_11545.
  5'-Methylthioadenosine => 5'-S-Methyl-5'-thioinosine. 5'-Methylthioadenosine + H2O <=> 5'-S-Methyl-5'-thioinosine + Ammonia (R09660, EC 3.5.4.31). Catalysed by 5-methylthioadenosine/S-adenosylhomocysteine deaminase: Hrd1104_12880.
  S-Inosyl-L-homocysteine => S-Adenosyl-L-homocysteine. S-Adenosyl-L-homocysteine + H2O <=> S-Inosyl-L-homocysteine + Ammonia (R00193, EC 3.5.4.28). Catalysed by 5-methylthioadenosine/S-adenosylhomocysteine deaminase: Hrd1104_12880.
  L-Homoserine => O-Acetyl-L-homoserine. Acetyl-CoA + L-Homoserine <=> CoA + O-Acetyl-L-homoserine (R01776, EC 2.3.1.31). Catalysed by homoserine O-acetyltransferase/O-succinyltransferase: Hrd1104_08410.
  O-Acetyl-L-homoserine => L-Homocysteine. O-Acetyl-L-homoserine + Hydrogen sulfide <=> L-Homocysteine + Acetate (R01287, EC 2.5.1.49). Catalysed by O-acetylhomoserine (thiol)-lyase: Hrd1104_11545.
  O-Acetyl-L-homoserine => L-Homocysteine. O-Acetyl-L-homoserine + Thiosulfate + Thioredoxin + H+ <=> L-Homocysteine + Sulfite + Thioredoxin disulfide + Acetate (R02026). Catalysed by O-acetylhomoserine (thiol)-lyase: Hrd1104_11545.
  2-Oxobutanoate <=> (S)-2-Aminobutanoate. (S)-2-Aminobutanoate + 2-Oxoglutarate <=> 2-Oxobutanoate + L-Glutamate (R10991, EC 2.6.1.42). Catalysed by branched-chain amino acid aminotransferase: Hrd1104_00295, Hrd1104_07810.
  3-Sulfino-L-alanine => 3-Sulfinylpyruvate. 3-Sulfino-L-alanine + 2-Oxoglutarate <=> 3-Sulfinylpyruvate + L-Glutamate (R02619, EC 2.6.1.1). Catalysed by aspartate aminotransferase: Hrd1104_06520, Hrd1104_09425.
  Mercaptopyruvate => 3-Mercaptolactate. 3-Mercaptolactate + NAD+ <=> Mercaptopyruvate + NADH + H+ (R03104, EC 1.1.1.27). Catalysed by L-lactate dehydrogenase: Hrd1104_06735.
  Mercaptopyruvate => Pyruvate. Mercaptopyruvate + Thioredoxin <=> Hydrogen sulfide + Pyruvate + Thioredoxin disulfide (R03105, EC 2.8.1.2). Catalysed by thiosulfate/3-mercaptopyruvate sulfurtransferase: Hrd1104_12705, Hrd1104_12710.
  L-Cysteine <=> Mercaptopyruvate. L-Cysteine + 2-Oxoglutarate <=> Mercaptopyruvate + Glutamate (R00896, EC 2.6.1.1). Catalysed by aspartate aminotransferase: Hrd1104_06520, Hrd1104_09425.
  L-Cysteate <=> 3-Sulfopyruvate. L-Cysteate + 2-Oxoglutarate <=> 3-Sulfopyruvate + L-Glutamate (R02433, EC 2.6.1.1). Catalysed by aspartate aminotransferase: Hrd1104_06520, Hrd1104_09425.
  3-Phosphonooxypyruvate <=> 3-Phospho-D-glycerate. 3-Phospho-D-glycerate + NAD+ <=> 3-Phosphonooxypyruvate + NADH + H+ (R01513, EC 1.1.1.95). Catalysed by D-3-phosphoglycerate dehydrogenase / 2-oxoglutarate reductase: Hrd1104_09950, Hrd1104_12260.
  O-Phospho-L-serine => L-Cysteine. O-Phospho-L-serine + Hydrogen sulfide <=> L-Cysteine + Orthophosphate (R07274, EC 2.5.1.47). Catalysed by cysteine synthase: Hrd1104_07195, cysK.
